Reactions with no subsystem in Salmonella enterica subsp enterica serovar Newport str CVM 21554
Subsystem of AGORA2 Salmonella enterica subsp enterica serovar Newport str CVM 21554, a genome-scale metabolic model of Salmonella enterica subsp enterica serovar Newport str CVM 21554, version 2.01. It holds 30 reactions and 9 genes.

reaction | equation | compartment | EC | gene rule | PMID
ATP synthase (four protons for one ATP), periplasmatic | ADP [cytosol] + 4 proton [periplasm] + hydrogenphosphate [cytosol] => ATP [cytosol] + Water [cytosol] + 3 proton [cytosol] | several | - | - | -
cytochrome oxidase bd (ubiquinol-8: 2 protons), periplasmatic | 2 proton [cytosol] + 0.5 O2 [cytosol] + Ubiquinol-8 [cytosol] => Water [cytosol] + 2 proton [periplasm] + Ubiquinone-8 [cytosol] | several | - | - | -
formate dehydrogenase (quinone-8: 2 protons), periplasmatic | Formate [cytosol] + 3 proton [cytosol] + Ubiquinone-8 [cytosol] => Carbon dioxide [cytosol] + 2 proton [periplasm] + Ubiquinol-8 [cytosol] | several | - | - | -
ferredoxin oxidoreductase | Reduced ferredoxin + Nicotinamide adenine dinucleotide phosphate <=> Oxidized ferredoxin + proton + Nicotinamide adenine dinucleotide phosphate - reduced | cytosol | 1.18.1.2 | SEEN554_15875 | -
hydrogenase (ubiquinone-8: 2 protons), periplasmatic | Hydrogen [cytosol] + 2 proton [cytosol] + Ubiquinone-8 [cytosol] => 2 proton [periplasm] + Ubiquinol-8 [cytosol] | several | - | - | -
NADH dehydrogenase (ubiquinone-8 ) | proton + Nicotinamide adenine dinucleotide - reduced + Ubiquinone-8 => Nicotinamide adenine dinucleotide + Ubiquinol-8 | cytosol | 1.6.5.3 | SEEN554_07415 | -
NADH dehydrogenase (ubiquinone-8 & 3.5 protons), periplasmatic | 4.5 proton [cytosol] + Nicotinamide adenine dinucleotide - reduced [cytosol] + Ubiquinone-8 [cytosol] => 3.5 proton [periplasm] + Nicotinamide adenine dinucleotide [cytosol] + Ubiquinol-8 [cytosol] | several | - | - | -
Nitrate reductase (Ubiquinol-8), periplasmatic | 2 proton [cytosol] + Nitrate [cytosol] + Ubiquinol-8 [cytosol] => Water [cytosol] + 2 proton [periplasm] + Nitrite [cytosol] + Ubiquinone-8 [cytosol] | several | - | - | -
nitrite Reductase (NADH) | 5 proton + 3 Nicotinamide adenine dinucleotide - reduced + Nitrite => 2 Water + 3 Nicotinamide adenine dinucleotide + Ammonium | cytosol | 1.7.1.15 | 858308.3.3190_50.peg | -
Nitrite reductase (NADP) | 5 proton + 3 Nicotinamide adenine dinucleotide phosphate - reduced + Nitrite => 2 Water + 3 Nicotinamide adenine dinucleotide phosphate + Ammonium | cytosol | 1.7.1.4 | 858308.3.3190_50.peg | -
Respiratory nitrate reductase, periplasmic (Ubiquinol), periplasmatic | Nitrate [periplasm] + Ubiquinol-8 [cytosol] => Water [periplasm] + Nitrite [periplasm] + Ubiquinone-8 [cytosol] | several | - | - | -
Ammonia-forming cytochrome c nitrite reductase, periplasmic (Menaquinol), periplasmatic | 2 proton [periplasm] + 3 Menaquinol 8 [cytosol] + Nitrite [periplasm] => 2 Water [periplasm] + 3 Menaquinone 8 [cytosol] + Ammonium [periplasm] | several | - | - | -
Hydrogenase (menaquinone8: 2 protons), periplasmatic | Hydrogen [cytosol] + 2 proton [cytosol] + Menaquinone 8 [cytosol] => 2 proton [periplasm] + Menaquinol 8 [cytosol] | several | - | - | -
Cytochrome oxidase, proton pump (Menaquinol), periplasmatic | 4 proton [cytosol] + Menaquinol 8 [cytosol] + 0.5 O2 [cytosol] => Water [cytosol] + 4 proton [periplasm] + Menaquinone 8 [cytosol] | several | - | - | -
NADH dehydrogenase (menaquinone-8 & 0 protons) | proton + Menaquinone 8 + Nicotinamide adenine dinucleotide - reduced => Menaquinol 8 + Nicotinamide adenine dinucleotide | cytosol | 1.6.5.3 | SEEN554_07415 | -
cytochrome oxidase bd (menaquinol-8: 2 protons), periplasmatic | 2 proton [cytosol] + Menaquinol 8 [cytosol] + 0.5 O2 [cytosol] => Water [cytosol] + 2 proton [periplasm] + Menaquinone 8 [cytosol] | several | - | - | -
bio1 | 0.0030965 10-Formyltetrahydrofolate + 0.0030965 2-Demethylmenaquinone 8 + 0.0030965 5-Methyltetrahydrofolate + 0.0030965 acyl carrier protein + 0.025011 Peptidoglycan polymer (n subunits) + 0.0030965 Adenosylcobalamin + 0.42793 L-alanine + 0.0030965 S-Adenosyl-L-methionine + 0.2467 L-arginine + 0.20083 L-asparagine + 0.20083 L-aspartate + 40.1102 ATP + 0.0030965 calcium(2+) + 0.0030965 Chloride + 0.010648 cardiolipin (tetraoctadecanoyl, n-C18:0) + 0.010648 cardiolipin (14-methyl-hexadecanoyl, anteiso-C17) + 0.010648 cardiolipin (15-methyl-hexadecanoyl, iso-C17) + 0.0030965 Coenzyme A + 0.0030965 Co2+ + 0.025011 core oligosaccharide lipid A + 0.084104 CTP + 0.0030965 Cu2+ + 0.076147 L-cysteine + 0.015283 dATP + 0.016757 dCTP + 0.016757 dGTP + DNA replication + 0.02504 dTDP-L-rhamnose + 0.015283 dTTP + 0.0030965 Flavin adenine dinucleotide oxidized + 0.0030965 Fe2+ + 0.0030965 Fe3+ + 0.21909 L-glutamine + 0.21909 L-glutamate + 0.50987 Glycine + 0.0030965 Reduced glutathione + 0.13541 GTP + 35.5403 Water + 0.079264 L-histidine + 0.2418 L-isoleucine + 0.0030965 potassium + 0.02504 KDO(2)-lipid IV(A) with laurate + 0.37539 L-leucine + 0.28544 L-lysine + 0.1278 L-methionine + 0.0030965 magnesium + 0.0030965 Mn2+ + 0.0030965 Menaquinone 8 + 0.0030965 Nicotinamide adenine dinucleotide + 0.0030965 Nicotinamide adenine dinucleotide phosphate + 0.010648 phosphatidylethanolamine (dioctadecanoyl, n-C18:0) + 0.010648 Phosphatidylethanolamine (14-methyl-hexadecanoyl, anteiso-C17) + 0.010648 Phosphatidylethanolamine (15-methyl-hexadecanoyl, iso-C17) + 0.010648 Phosphatidylglycerol (dioctadecanoyl, n-C18:0) + 0.010648 Phosphatidylglycerol (14-methyl-hexadecanoyl, anteiso-C17) + 0.010648 Phosphatidylglycerol (15-methyl-hexadecanoyl, iso-C17) + 0.15452 L-phenylalanine + 0.0030965 Protoheme + 0.18435 L-proline + Protein biosynthesis + 0.0030965 Putrescine + 0.0030965 Pyridoxal 5-phosphate + 0.0030965 Ubiquinone-8 + 0.0030965 Riboflavin + RNA transcription + 0.17946 L-serine + 0.0030965 Siroheme + 0.0030965 sulfate + 0.0030965 Spermidine + 0.0030965 5,6,7,8-Tetrahydrofolate + 0.0030965 Thiamine diphosphate + 0.21107 L-threonine + 0.047202 L-tryptophan + 0.12068 L-tyrosine + 0.025011 Undecaprenyl diphosphate + 0.090832 UTP + 0.35223 L-valine + 0.0030965 Zinc => 0.025011 Peptidoglycan polymer (n-1 subunits) + 40 ADP + 0.0030965 apoprotein + Produced biomass + 0.0030965 Cobinamide + 0.0030965 5,6-Dimethylbenzimidazole + 40 proton + 39.9969 hydrogenphosphate + 0.4846 Diphosphate | cytosol | - | - | -
Dimethyl sulfoxide reductase (Menaquinol 8) | Dimethyl sulfoxide + Menaquinol 8 => Dimethyl sulfide + Water + Menaquinone 8 | cytosol | 1.8.5.3 | (SEEN554_14760 or SEEN554_08665) and SEEN554_00415 and unknown gene | -
Dimethyl sulfoxide reductase (Menaquinol), periplasmatic | Dimethyl sulfoxide [periplasm] + Menaquinol 8 [cytosol] => Dimethyl sulfide [periplasm] + Water [periplasm] + Menaquinone 8 [cytosol] | several | - | - | -
Nitrate reductase (Menaquinol-8), periplasmatic | 2 proton [cytosol] + Menaquinol 8 [cytosol] + Nitrate [cytosol] => Water [cytosol] + 2 proton [periplasm] + Menaquinone 8 [cytosol] + Nitrite [cytosol] | several | - | - | -
Respiratory nitrate reductase, periplasmic (Menaquinol), periplasmatic | Menaquinol 8 [cytosol] + Nitrate [periplasm] => Water [periplasm] + Menaquinone 8 [cytosol] + Nitrite [periplasm] | several | - | - | -
Ammonia-forming cytochrome c nitrite reductase, periplasmic (Ubiquinol), periplasmatic | 2 proton [periplasm] + Nitrite [periplasm] + 3 Ubiquinol-8 [cytosol] => 2 Water [periplasm] + Ammonium [periplasm] + 3 Ubiquinone-8 [cytosol] | several | - | - | -
Trimethylamine N-oxide reductase (menaquinol 8) | proton + Menaquinol 8 + Trimethylamine N-oxide => Water + Menaquinone 8 + trimethylamine | cytosol | 1.6.6.9 | (SEEN554_08665 or SEEN554_14760) and SEEN554_00415 and unknown gene | -
Trimethylamine N-oxide reductase menaquinol 8 (extracellular) irreversible, periplasmatic | proton [periplasm] + Menaquinol 8 [cytosol] + Trimethylamine N-oxide [periplasm] => Water [periplasm] + Menaquinone 8 [cytosol] + trimethylamine [periplasm] | several | - | - | -
Trimethylamine N-oxide reductase demethylmenaquinol 8 (extracellular), periplasmatic | 2-Demethylmenaquinol 8 [cytosol] + proton [periplasm] + Trimethylamine N-oxide [periplasm] <=> 2-Demethylmenaquinone 8 [cytosol] + Water [periplasm] + trimethylamine [periplasm] | several | - | - | -
Hydrogenase (Demethylmenaquinone-8: 2 protons) | 2-Demethylmenaquinone 8 + Hydrogen => 2-Demethylmenaquinol 8 | cytosol | 1.12.99.6 | SEEN554_20505 and (SEEN554_20490 or SEEN554_04215) | -
Dimethyl sulfoxide reductase (Demethylmenaquinol 8) | 2-Demethylmenaquinol 8 + Dimethyl sulfoxide => 2-Demethylmenaquinone 8 + Dimethyl sulfide + Water | cytosol | 1.8.5.3 | unknown gene and SEEN554_00415 and (SEEN554_08665 or SEEN554_14760) | -
NADH dehydrogenase (demethylmenaquinone-8 & 0 protons) | 2-Demethylmenaquinone 8 + proton + Nicotinamide adenine dinucleotide - reduced => 2-Demethylmenaquinol 8 + Nicotinamide adenine dinucleotide | cytosol | 1.6.5.3 | SEEN554_07415 | -
Dimethyl sulfoxide reductase (2-demethylmenaquinone), periplasmatic | 2-Demethylmenaquinol 8 [cytosol] + Dimethyl sulfoxide [periplasm] => 2-Demethylmenaquinone 8 [cytosol] + Dimethyl sulfide [periplasm] + Water [periplasm] | several | - | - | -
Trimethylamine N-oxide reductase (demethylmenaquinol 8) | 2-Demethylmenaquinol 8 + proton + Trimethylamine N-oxide => 2-Demethylmenaquinone 8 + Water + trimethylamine | cytosol | 1.6.6.9 | SEEN554_00415 and (SEEN554_14760 or SEEN554_08665) and unknown gene | -

Genes: SEEN554_14760, SEEN554_08665, SEEN554_00415, SEEN554_15875, SEEN554_20505, SEEN554_20490, SEEN554_04215, SEEN554_07415, 858308.3.3190_50.peg